Pathway: Selenocompound metabolism - Halorubrum sp. BOL3-1
KEGG pathway halb00450
Organism: Halorubrum sp. BOL3-1 (Prokaryotes > Archaea > Methanobacteriota > Halorubrum)
Derived from the reference map by orthology, which does not show that the pathway is active here.
Class: Metabolism > Metabolism of other amino acids

[Reactions]
- L-Selenocysteine => L-Alanine + Hydrogen selenide. L-Selenocysteine + Reduced acceptor <=> Hydrogen selenide + L-Alanine + Acceptor (R03599, EC 4.4.1.16). Catalysed by cysteine desulfurase / selenocysteine lyase: sufS (EKH57_13925), EKH57_14400.
- Se-Methyl-L-selenocysteine => Methaneselenol. Se-Methyl-L-selenocysteine + H2O <=> Pyruvate + Ammonia + Methaneselenol (R09366, EC 4.4.1.1). Catalysed by cystathionine gamma-lyase: EKH57_02720.
- Selenohomocysteine => L-Selenomethionine. Selenohomocysteine + 5-Methyltetrahydropteroyltri-L-glutamate <=> L-Selenomethionine + Tetrahydropteroyltri-L-glutamate (R09365, EC 2.1.1.14). Catalysed by 5-methyltetrahydropteroyltriglutamate--homocysteine methyltransferase: EKH57_13885, EKH57_13890.
- L-Selenomethionine => Methaneselenol. L-Selenomethionine + H2O <=> Methaneselenol + Ammonia + 2-Oxobutanoate (R04770, EC 4.4.1.1). Catalysed by cystathionine gamma-lyase: EKH57_02720.
- L-Selenomethionine => Selenomethionyl-tRNA(Met). ATP + L-Selenomethionine + tRNA(Met) <=> AMP + Diphosphate + Selenomethionyl-tRNA(Met) (R04773, EC 6.1.1.10). Catalysed by methionyl-tRNA synthetase: EKH57_08595.
- Selenite => Hydrogen selenide. Hydrogen selenide + 3 NADP+ + 3 H2O <=> Selenite + 3 NADPH + 5 H+ (R03596, EC 1.8.1.9). Catalysed by thioredoxin reductase (NADPH): EKH57_06990, EKH57_10050, EKH57_02275, EKH57_04300.
- Methylselenic acid => Methaneselenol. 2 NADPH + 2 H+ + Methylselenic acid <=> 2 NADP+ + 2 H2O + Methaneselenol (R09372, EC 1.8.1.9). Catalysed by thioredoxin reductase (NADPH): EKH57_06990, EKH57_10050, EKH57_02275, EKH57_04300.
